One subsystem of Path2Models BMID000000141460, a genome-scale metabolic model of Methanobacterium sp. (strain SWAN-1): 2 reactions and 2 genes.
The model assigns no subsystems; reactions are grouped by the KEGG pathway of their KEGG reaction, so a group may be only a fragment of its pathway. Arrows are two-way because the pipeline did not curate directions.

1. acetyl-CoA:acetoacetyl-CoA C-acetyltransferase (thioester-hydrolysing, carboxymethyl-forming), EC 2.3.3.10, 4.1.3.5
   H(+) + CoA + (3S)-3-hydroxy-3-methylglutaryl-CoA(5-) <-> acetoacetyl-CoA(4-) + H2O + acetyl-CoA(4-)  (intracellular)
   Genes: MSWAN_RS04470 [MSWAN_0894]

2. Acetyl-CoA:acetyl-CoA C-acetyltransferase, EC 2.3.1.16, 2.3.1.9
   CoA + acetoacetyl-CoA(4-) <-> 2 acetyl-CoA(4-)  (intracellular)
   Genes: MSWAN_RS04475 [MSWAN_0895]

Subsystem: Synthesis and degradation of ketone bodies